Tryptophan metabolism in Komagataella phaffii GS115
Subsystem of modelPP_Glucoseoxidase (edkerk/pcSecYeastSpecies), a genome-scale metabolic model of Komagataella phaffii GS115. It holds 6 reactions.
The model file names no subsystems; reactions are grouped by the subsystem or pathway that their identifiers have in BiGG, VMH, KEGG or MetaCyc, so a group may be only a fragment of its pathway.

1. Quinolinate Synthase (Eukaryotic)
   2-Amino-3-carboxymuconate semialdehyde => H2O + H+ + Quinolinate  (cytoplasm)

2. 5-Hydroxyindoleacetaldehyde:oxygen oxidoreductase, EC 1.2.3.1
   H2O + Oxygen + 5-Hydroxyindoleacetaldehyde => H+ + H2O2 + 5-Hydroxyindoleacetate  (cytoplasm)

3. picolinic acid decarboxylase, EC 4.1.1.45
   H+ + 2-Amino-3-carboxymuconate semialdehyde => CO2 + 2-Aminomuconate semialdehyde  (cytoplasm)

4. aminomuconate-semialdehyde dehydrogenase, EC 1.2.1.32
   H2O + NAD+ + 2-Aminomuconate semialdehyde => 2 H+ + NADH + 2-Aminomuconate  (cytoplasm)

5. 2-aminomuconate reductase, EC 1.5.1.-
   H2O + H+ + NADH + 2-Aminomuconate => Ammonium + NAD+ + 2-Oxoadipate  (cytoplasm)

6. L-tryptophan:oxygen 2-oxidoreductase (decarboxylating), EC 1.4.3.2
   Oxygen + L-Tryptophan => H2O + CO2 + Indole-3-acetamide  (cytoplasm)